Exchange and demand reactions in Burkholderia gladioli
Subsystem of Burkholderia.gladioli_6_model (LanCong07/maize), a genome-scale metabolic model of Burkholderia gladioli. It holds 3 reactions.

Boundary reactions, extracellular space, both ways: L-Fucose; Propanoyl phosphate; Alpha,alpha'-Trehalose 6-phosphate.